One subsystem of SRR9206459.asm1 (Gibbons-Lab/2021_microbiome_course_data), a genome-scale metabolic model of an organism or community that the file does not name: 23 reactions and 7 genes.
The model file names no subsystems; reactions are grouped by the subsystem or pathway that their identifiers have in BiGG, VMH, KEGG or MetaCyc, so a group may be only a fragment of its pathway.

1. 1,4-alpha-D-glucan transport via diffusion (extracellular to periplasm) irreversible, EC 2.4.1.161
   1,4-alpha-D-glucan [extracellular space] → 1,4-alpha-D-glucan [periplasm]

2. Ampicilin transport  extracellular
   Ampicillin [extracellular space] ⇌ Ampicillin [periplasm]

3. L Carnosine transport via diffusion  extracellular to periplasm
   L-Carnosine [extracellular space] ⇌ L-Carnosine [periplasm]

4. Chloramphenicol transport via TolC system
   Chloramphenicol [periplasm] + H+ [periplasm] → Chloramphenicol [extracellular space] + H+ [cytosol]
   Genes: k141_48_121 or (k141_40_71 and k141_55_47) or (k141_40_71 and k141_47_120 and k141_55_45)

5. Deoxyadenosine transport via diffusion (extracellular to periplasm)
   Deoxyadenosine [extracellular space] ⇌ Deoxyadenosine [periplasm]

6. Deoxycytidine transport via diffusion (extracellular to periplasm)
   Deoxycytidine [extracellular space] ⇌ Deoxycytidine [periplasm]

7. Doxorubicin transport via TolC system
   Doxorubicin [periplasm] + H+ [periplasm] → Doxorubicin [extracellular space] + H+ [cytosol]
   Genes: k141_40_71 and k141_55_47

8. Deoxyuridine transport via diffusion (extracellular to periplasm)
   Deoxyuridine [extracellular space] ⇌ Deoxyuridine [periplasm]

9. Ferric-dicitrate transport via ton system (extracellular)
   Fe(III)dicitrate [extracellular space] + H+ [periplasm] → Fe(III)dicitrate [periplasm] + H+ [cytosol]
   Genes: k141_50_131

10. Fe-enterobactin transport via ton system (extracellular)
   Fe-enterobactin [extracellular space] + H+ [periplasm] → Fe-enterobactin [periplasm] + H+ [cytosol]
   Genes: k141_50_131

11. Fusidic acid transport via TolC system
   Fusidic acid [periplasm] + H+ [periplasm] → Fusidic acid [extracellular space] + H+ [cytosol]
   Genes: k141_40_71 and k141_55_47

12. Inosine transport via diffusion (extracellular to periplasm)
   Inosine [extracellular space] ⇌ Inosine [periplasm]

13. M xylene  outer membrane porin transport
   M-Xylene [extracellular space] ⇌ M-Xylene [periplasm]

14. Heme ton dependend transport system  extracellular to periplasm
   H+ [periplasm] + Protoheme [extracellular space] → H+ [cytosol] + Protoheme [periplasm]
   Genes: k141_48_215

15. Pentanoate transport via diffusion (extracellular to periplasm)
   Pentanoate [extracellular space] ⇌ Pentanoate [periplasm]

16. P xylene  outer membrane porin transport
   P-methyltoluene [extracellular space] ⇌ P-methyltoluene [periplasm]

17. R 3 Hydroxy acid transport diffusion C50  extracellular to periplasm
   3 Hydroxypentanoic acid [periplasm] ⇌ 3 Hydroxypentanoic acid [extracellular space]

18. Salmochelin S4 Fe III transport via ton system extracellular
   H+ [periplasm] + Salmochelin-S4-Fe-III [extracellular space] → H+ [cytosol] + Salmochelin-S4-Fe-III [periplasm]
   Genes: k141_48_215

19. Trinitrotoluene transport via diffusion  extracellular to periplasm  irreversible
   2 4 6 Trinitrotoluene [extracellular space] → 2 4 6 Trinitrotoluene [periplasm]

20. Toluene  outer membrane porin transport
   Toluene [extracellular space] ⇌ Toluene [periplasm]

21. Tetracycline transport via TolC system
   H+ [periplasm] + Tetracycline [periplasm] → H+ [cytosol] + Tetracycline [extracellular space]
   Genes: k141_48_121 or (k141_40_71 and k141_55_47) or (k141_40_71 and k141_47_120 and k141_55_45)

22. Novobiocin transport via diffusion (extracellular to periplasm)
   Novobiocin [extracellular space] ⇌ Novobiocin [periplasm]
   Genes: none (spontaneous)

23. Novobiocin transport via TolC system
   H+ [periplasm] + Novobiocin [periplasm] → H+ [cytosol] + Novobiocin [extracellular space]
   Genes: k141_40_71 and k141_55_47

Genes: k141_48_121, k141_40_71, k141_55_47, k141_47_120, k141_55_45, k141_50_131, k141_48_215

Subsystem: Transport, Outer Membrane